Nucleotide metabolism - Acinetobacter piscicola
KEGG pathway apis01232
Organism: Acinetobacter piscicola (Prokaryotes > Bacteria > other Gammaproteobacteria > Acinetobacter)
Projected from a reference pathway through KEGG orthologs, so not all of it need apply to this organism.
Only part of this genome's gene assignments is listed here.
Class: Pathway map

Pyrimidine deoxyribonucleotide biosynthesis, UDP => dTTP (module M00938, complete in this genome)
1) UDP <=> dUDP. Reaction R02018.
2) dUDP <=> dUTP. ATP + dUDP <=> ADP + dUTP (R02331, EC 2.7.4.6). Catalysed by nucleoside-diphosphate kinase: ndk (ACDW34_03160).
3) dUTP => dUMP. dUTP + H2O <=> dUMP + Diphosphate (R02100, EC 3.6.1.23). Catalysed by dUTP diphosphatase: dut (ACDW34_03805).
4) dUMP => dTMP. Reaction R02101 or R06613.
5) dTMP => dTDP. ATP + dTMP <=> ADP + dTDP (R02094, EC 2.7.4.9). Catalysed by dTMP kinase: tmk (ACDW34_05375).
6) dTDP <=> dTTP. ATP + dTDP <=> ADP + dTTP (R02093, EC 2.7.4.6). Catalysed by nucleoside-diphosphate kinase: ndk.

Adenine ribonucleotide biosynthesis, IMP => ADP,ATP (module M00049, complete in this genome)
1) IMP => N6-(1,2-Dicarboxyethyl)-AMP. Reaction R01135.
2) N6-(1,2-Dicarboxyethyl)-AMP => AMP. N6-(1,2-Dicarboxyethyl)-AMP <=> Fumarate + AMP (R01083, EC 4.3.2.2). Catalysed by adenylosuccinate lyase: purB (ACDW34_12730).
3) AMP <=> ADP. Reaction R00127 or R00333.
4) ADP <=> ATP. ATP + NDP <=> ADP + Nucleoside triphosphate (R00331, EC 2.7.4.6). Catalysed by nucleoside-diphosphate kinase: ndk.

Deoxyribonucleotide biosynthesis, ADP/GDP/CDP/UDP => dATP/dGTP/dCTP/dUTP (module M00053, partly present)
1) ADP => dADP. Reaction R02017.
2) dADP <=> dATP. ATP + dADP <=> ADP + dATP (R01137, EC 2.7.4.6). Catalysed by nucleoside-diphosphate kinase: ndk.
3) New starting compound: GDP => dGDP. Reaction R02019.
4) dGDP <=> dGTP. ATP + dGDP <=> ADP + dGTP (R01857, EC 2.7.4.6). Catalysed by nucleoside-diphosphate kinase: ndk.
5) New starting compound: CDP => dCDP. Reaction R02024.
6) dCDP <=> dCTP. ATP + dCDP <=> ADP + dCTP (R02326, EC 2.7.4.6). Catalysed by nucleoside-diphosphate kinase: ndk.
7) New starting compound: UDP <=> dUDP. Reaction R02018.
8) dUDP <=> dUTP. Reaction R02331 (ndk), as in step 2 of module M00938.

Pyrimidine ribonucleotide biosynthesis, UMP => UDP/UTP,CDP/CTP (module M00052, partly present)
1) UMP <=> UDP. ATP + UMP <=> ADP + UDP (R00158, EC 2.7.4.22). Catalysed by uridylate kinase: pyrH (ACDW34_07380).
2) UDP <=> UTP. ATP + UDP <=> ADP + UTP (R00156, EC 2.7.4.6). Catalysed by nucleoside-diphosphate kinase: ndk.
3) UTP => CTP. Reaction R00571 or R00573.
4) CTP <=> CDP. ATP + CDP <=> ADP + CTP (R00570, EC 2.7.4.6). Catalysed by nucleoside-diphosphate kinase: ndk.

Further reactions
  IMP => Inosine. IMP + H2O <=> Inosine + Orthophosphate (R01126, EC 3.1.3.5). Catalysed by 5'/3'-nucleotidase: surE (ACDW34_12775).
  AMP => Adenosine. AMP + H2O <=> Adenosine + Orthophosphate (R00183, EC 3.1.3.5). Catalysed by 5'/3'-nucleotidase: surE.
  GDP <=> GTP. ATP + GDP <=> ADP + GTP (R00330, EC 2.7.4.6). Catalysed by nucleoside-diphosphate kinase: ndk.
  GMP => Guanosine. GMP + H2O <=> Guanosine + Orthophosphate (R01227, EC 3.1.3.5). Catalysed by 5'/3'-nucleotidase: surE.
  Hypoxanthine => IMP. IMP + Diphosphate <=> Hypoxanthine + 5-Phospho-alpha-D-ribose 1-diphosphate (R01132, EC 2.4.2.8). Catalysed by hypoxanthine phosphoribosyltransferase: hpt (ACDW34_17760).
  dGMP => Deoxyguanosine. dGMP + H2O <=> Deoxyguanosine + Orthophosphate (R01968, EC 3.1.3.5). Catalysed by 5'/3'-nucleotidase: surE.
  Guanine => GMP. GMP + Diphosphate <=> Guanine + 5-Phospho-alpha-D-ribose 1-diphosphate (R01229, EC 2.4.2.8). Catalysed by hypoxanthine phosphoribosyltransferase: hpt.
  Uracil => UMP. UMP + Diphosphate <=> Uracil + 5-Phospho-alpha-D-ribose 1-diphosphate (R00966, EC 2.4.2.9). Catalysed by uracil phosphoribosyltransferase: upp (ACDW34_04375).
  UMP => Uridine. UMP + H2O <=> Uridine + Orthophosphate (R00963, EC 3.1.3.5). Catalysed by 5'/3'-nucleotidase: surE.
  CMP => Cytidine. CMP + H2O <=> Cytidine + Orthophosphate (R00511, EC 3.1.3.5). Catalysed by 5'/3'-nucleotidase: surE.
  CMP <=> CDP. ATP + CMP <=> ADP + CDP (R00512, EC 2.7.4.25). Catalysed by CMP/dCMP kinase: cmk (ACDW34_06870).
  dUMP => dUDP. ATP + dUMP <=> ADP + dUDP (R02098, EC 2.7.4.9). Catalysed by dTMP kinase: tmk.
  dUMP => Deoxyuridine. dUMP + H2O <=> Deoxyuridine + Orthophosphate (R02102, EC 3.1.3.5). Catalysed by 5'/3'-nucleotidase: surE.
  dCMP => Deoxycytidine. dCMP + H2O <=> Deoxycytidine + Orthophosphate (R01664, EC 3.1.3.5). Catalysed by 5'/3'-nucleotidase: surE.
  dCMP <=> dCDP. ATP + dCMP <=> ADP + dCDP (R01665, EC 2.7.4.25). Catalysed by CMP/dCMP kinase: cmk.
  dCTP => dUTP. dCTP + H2O <=> dUTP + Ammonia (R02325, EC 3.5.4.13). Catalysed by dCTP deaminase: dcd (ACDW34_04530).
  dTMP => Thymidine. dTMP + H2O <=> Thymidine + Orthophosphate (R01569, EC 3.1.3.5). Catalysed by 5'/3'-nucleotidase: surE.
  dTTP => dTMP. dTTP + H2O <=> dTMP + Diphosphate (R11323, EC 3.6.1.9, 3.6.1.-). Catalysed by nucleoside triphosphate diphosphatase: mazG (ACDW34_14795); nucleoside triphosphate pyrophosphatase: ACDW34_12965.
  Xanthine => Xanthosine 5'-phosphate. Xanthosine 5'-phosphate + Diphosphate <=> Xanthine + 5-Phospho-alpha-D-ribose 1-diphosphate (R02142, EC 2.4.2.8). Catalysed by hypoxanthine phosphoribosyltransferase: hpt.
  Xanthosine 5'-phosphate => Xanthosine. Xanthosine 5'-phosphate + H2O <=> Xanthosine + Orthophosphate (R02719, EC 3.1.3.5). Catalysed by 5'/3'-nucleotidase: surE.
  ATP => AMP. ATP + H2O <=> AMP + Diphosphate (R00087, EC 3.6.1.9). Catalysed by nucleoside triphosphate diphosphatase: mazG.
  GTP => GMP. GTP + H2O <=> GMP + Diphosphate (R00426, EC 3.6.1.9). Catalysed by nucleoside triphosphate diphosphatase: mazG.
  UTP => UMP. UTP + H2O <=> UMP + Diphosphate (R00662, EC 3.6.1.9, 3.6.1.-). Catalysed by nucleoside triphosphate diphosphatase: mazG; nucleoside triphosphate pyrophosphatase: ACDW34_12965.
  CTP => CMP. CTP + H2O <=> CMP + Diphosphate (R00515, EC 3.6.1.9, 3.6.1.-). Catalysed by nucleoside triphosphate diphosphatase: mazG; nucleoside triphosphate pyrophosphatase: ACDW34_12965.
  XTP => Xanthosine 5'-phosphate. XTP + H2O <=> Xanthosine 5'-phosphate + Diphosphate (R02720, EC 3.6.1.66). Catalysed by XTP/dITP diphosphohydrolase: rdgB (ACDW34_15220).
  dIDP <=> dITP. ATP + dIDP <=> ADP + dITP (R03530, EC 2.7.4.6). Catalysed by nucleoside-diphosphate kinase: ndk.
  dITP => 2'-Deoxyinosine 5'-phosphate. dITP + H2O <=> 2'-Deoxyinosine 5'-phosphate + Diphosphate (R03531, EC 3.6.1.66). Catalysed by XTP/dITP diphosphohydrolase: rdgB.
  2'-Deoxyinosine 5'-phosphate => Deoxyinosine. 2'-Deoxyinosine 5'-phosphate + H2O <=> Deoxyinosine + Orthophosphate (R12958, EC 3.1.3.5). Catalysed by 5'/3'-nucleotidase: surE.
  IDP <=> ITP. ATP + IDP <=> ADP + ITP (R00722, EC 2.7.4.6). Catalysed by nucleoside-diphosphate kinase: ndk.
  dAMP => Deoxyadenosine. dAMP + H2O <=> Deoxyadenosine + Orthophosphate (R02088, EC 3.1.3.5). Catalysed by 5'/3'-nucleotidase: surE.

Modules complete in this genome
  Adenine ribonucleotide biosynthesis, IMP => ADP,ATP (M00049)
  Pyrimidine deoxyribonucleotide biosynthesis, UDP => dTTP (M00938)
